Automatically generated model for Zebrafish-Liver-het - Zebrafish-Liver-het (SimonLammmm/ad-pd-retinoid): Exchange and demand reactions
Organism: an organism or community that the file does not name
18 reactions.

Boundary reactions, extracellular space, both ways: O2; L-Lysine; L-Arginine; L-Ascorbate; L-Methionine; L-Phenylalanine; Sucrose; L-Leucine; L-Histidine; L-Valine; L-Threonine; L-Isoleucine; D-Glucosamine; Phosphate; Chtn c; glycogen, structure 2 (glycogenin-1,6-{7[1,4-Glc], 4[1,4-Glc]}); Myo-Inositol.
Boundary reactions, membrane, both ways: Linoleate.